De Novo Triacylglycerol Biosynthesis TG(20:3(8Z,11Z,14Z)/20:3(5Z,8Z,11Z)/18:4(6Z,9Z,12Z,15Z)) (PW143175)

Organism: Mus musculus
Category: Metabolic
Propagated by homology from PW036012

Summary:
A triglyceride (TG, triacylglycerol, TAG, or triacylglyceride) is an ester derived from glycerol and three fatty acids. Triglycerides are the main constituents of body fat in humans and other animals, as well as vegetable fat. They are also present in the blood to enable the bidirectional transference of adipose fat and blood glucose from the liver, and are a major component of human skin oils. (Wikipedia) De novo biosynthesis of triglycerides is also known as the phosphatidic acid pathway, and it is mainly associated with the liver and adipose tissue. All membrane-localized enzymes are coloured dark green in the image. First, dihydroxyacetone phosphate (or glycerone phosphate) from glycolysis is used by the cytosolic enzyme glycerol-3-phosphate dehydrogenase [NAD(+)] to synthesize sn-glycerol 3-phosphate. Second, the mitochondrial outer membrane enzyme glycerol-3-phosphate acyltransferase esterifies an acyl-group to the sn-1 position of sn-glycerol 3-phosphate to form 1-acyl-sn-glycerol 3-phosphate (lysophosphatidic acid or LPA). The next three steps are localized to the endoplasmic reticulum membrane. The enzyme 1-acyl-sn-glycerol-3-phosphate acyltransferase converts LPA into phosphatidic acid (1,2-diacyl-sn-glycerol 3-phosphate) by esterifying an acyl-group to the sn-2 position of the glycerol backbone. Next, magnesium-dependent phosphatidate phosphatase catalyzes the conversion of phosphatidic acid into diacylglycerol. Last, the enzyme diacylglycerol O-acyltransferase synthesizes triacylglycerol from diacylglycerol and a fatty acyl-CoA.

Proteins:
Glycerol-3-phosphate dehydrogenase [NAD(+)], cytoplasmic (Gpd1, P13707); Glycerol-3-phosphate dehydrogenase [NAD(+)], cytoplasmic (Gpd1, Q5DTS5); Glycerol-3-phosphate acyltransferase; 1-acyl-sn-glycerol-3-phosphate acyltransferase

Genes in the diagram:
Gpam, Agpat1, Lpin1, Dgat1

Metabolites:
Coenzyme A; DG(20:3(8Z,11Z,14Z)/20:3(5Z,8Z,11Z)/0:0); Dihomo-γ-Linolenoyl-CoA; Dihydroxyacetone phosphate; Glycerol 3-phosphate; Hydrogen Ion; LysoPA(20:3(8Z,11Z,14Z)/0:0); Meadoyl-CoA; NAD; NADH; PA(20:3(8Z,11Z,14Z)/20:3(5Z,8Z,11Z)); Phosphate; Stearidonoyl-CoA; TG(20:3(8Z,11Z,14Z)/20:3(5Z,8Z,11Z)/18:4(6Z,9Z,12Z,15Z)); Water

Reactions among these elements:
1. Dihydroxyacetone phosphate + NADH => Glycerol 3-phosphate + NAD; enzyme: Glycerol-3-phosphate dehydrogenase [NAD(+)], cytoplasmic (Gpd1)
2. Dihomo-γ-Linolenoyl-CoA + Glycerol 3-phosphate => Coenzyme A + LysoPA(20:3(8Z,11Z,14Z)/0:0); enzyme: Glycerol-3-phosphate acyltransferase (Gpam)
3. LysoPA(20:3(8Z,11Z,14Z)/0:0) + Meadoyl-CoA => Coenzyme A + PA(20:3(8Z,11Z,14Z)/20:3(5Z,8Z,11Z)); enzyme: 1-Acyl-sn-glycerol-3-phosphate acyltransferase
4. PA(20:3(8Z,11Z,14Z)/20:3(5Z,8Z,11Z)) + Water => DG(20:3(8Z,11Z,14Z)/20:3(5Z,8Z,11Z)/0:0) + Phosphate; enzyme: Phosphatidate phosphatase
5. DG(20:3(8Z,11Z,14Z)/20:3(5Z,8Z,11Z)/0:0) + Stearidonoyl-CoA => TG(20:3(8Z,11Z,14Z)/20:3(5Z,8Z,11Z)/18:4(6Z,9Z,12Z,15Z)) + Coenzyme A; enzyme: Diacylglycerol O-acyltransferase